Streptomycin biosynthesis in Hydrogenobacter thermophilus TK-6
Subsystem of KBase model GCF_000010785.1, a genome-scale metabolic model of Hydrogenobacter thermophilus TK-6. It holds 5 reactions and 1 gene.
The model file names no subsystems; reactions are grouped by the subsystem or pathway that their identifiers have in BiGG, VMH, KEGG or MetaCyc, so a group may be only a fragment of its pathway.

- H2O + Inositol 3-phosphate => Phosphate + L-Inositol in the cytosol. 1D-myo-Inositol 3-phosphate phosphohydrolase (EC 3.1.3.25), encoded by HTH_RS07540.
- Glucose-1-phosphate + TTP => PPi + dTDPglucose in the cytosol. dTTP:alpha-D-glucose-1-phosphate thymidylyltransferase (EC 2.7.7.24), no gene assigned.
- dTDPglucose => H2O + dTDP-4-oxo-6-deoxy-D-glucose in the cytosol. dTDPglucose 4,6-hydro-lyase (EC 4.2.1.46), no gene assigned.
- dTDP-4-oxo-6-deoxy-D-glucose => dTDP-4-oxo-L-rhamnose in the cytosol. dTDP-4-dehydro-6-deoxy-D-glucose 3,5-epimerase (EC 5.1.3.13), no gene assigned.
- NADPH + H+ + dTDP-4-oxo-L-rhamnose => NADP + dTDP-rhamnose in the cytosol. dTDP-6-deoxy-L-mannose:NADP+ 4-oxidoreductase (EC 1.1.1.133), no gene assigned.